Quorum sensing - Novosphingobium sp. BL-52-GroH
KEGG pathway novb02024
Organism: Novosphingobium sp. BL-52-GroH (Prokaryotes > Bacteria > Alphaproteobacteria > Novosphingobium)
The steps and any description are KEGG's general ones. This genome's genes are matched to them by orthology.
Only part of this genome's gene assignments is listed here.
Class: Cellular Processes > Cellular community - prokaryotes

Genes
- ribA (ACFFDA_26335): GTP cyclohydrolase II [K01497; EC 3.5.4.25]
- ACFFDA_28750: class II 3-deoxy-7-phosphoheptulonate synthase [K01626; EC 2.5.1.54]
- ACFFDA_14315: anthranilate synthase component II [K01658; EC 4.1.3.27]
- secA (ACFFDA_15770): preprotein translocase subunit SecA [K03070; EC 7.4.2.8]
- secB (ACFFDA_26030): preprotein translocase subunit SecB [K03071]
- secE (ACFFDA_27885): preprotein translocase subunit SecE [K03073]
- secG (ACFFDA_14290): preprotein translocase subunit SecG [K03075]
- secY (ACFFDA_18550): preprotein translocase subunit SecY [K03076]
- ffh (ACFFDA_17060): signal recognition particle subunit SRP54 [K03106; EC 3.6.5.4]
- ftsY (ACFFDA_16860): fused signal recognition particle receptor [K03110]
- yajC (ACFFDA_16045): preprotein translocase subunit YajC [K03210]
- yidC (ACFFDA_19290): YidC/Oxa1 family membrane protein insertase [K03217]
- ribD (ACFFDA_27255): diaminohydroxyphosphoribosylaminopyrimidine deaminase / 5-amino-6-(5-phosphoribosylamino)uracil reductase [K11752; EC 3.5.4.26, 1.1.1.193]
- ACFFDA_07305: Ig-like domain-containing protein [K20276]
